Reactions with no subsystem in an organism or community that the file does not name (part 81 of 113)
Subsystem of modelKMX_BGL (edkerk/pcSecYeastSpecies), a genome-scale metabolic model of an organism or community that the file does not name. It holds 17128 reactions and 738 genes.

- 601 ATP + 1202 H2O + 601 GTP + 19 Val-tRNA(Val) + 14 Ile-tRNA(Ile) + 32 Leu-tRNA(Leu) + 4 Trp-tRNA(Trp) + 7 Met-tRNA(Met) + 2 Cys-tRNA(Cys) + 4 His-tRNA(His) + 10 Tyr-tRNA(Tyr) + 13 Ala-tRNA(Ala) + 14 Asn-tRNA(Asn) + 9 Gln-tRNA(Gln) + 19 Gly-tRNA(Gly) + 23 Lys-tRNA(Lys) + 13 Phe-tRNA(Phe) + 18 Pro-tRNA(Pro) + 24 Ser-tRNA(Ser) + 21 Thr-tRNA(Thr) + 22 Asp-tRNA(Asp) + 12 s_0428 + 20 s_0748 -> 1202 H+ + 601 ADP + 1202 phosphate + 601 GDP + 19 tRNA(Val), cytoplasmic + 14 tRNA(Ile), cytoplasmic + 32 tRNA(Leu), cytoplasmic + 4 tRNA(Trp), cytoplasmic + 7 tRNA(Met), cytoplasmic + 2 tRNA(Cys), cytoplasmic + 4 tRNA(His), cytoplasmic + 10 tRNA(Tyr), cytoplasmic + 13 tRNA(Ala), cytoplasmic + 14 tRNA(Asn), cytoplasmic + 9 tRNA(Gln), cytoplasmic + 19 tRNA(Gly), cytoplasmic + 23 tRNA(Lys), cytoplasmic + 13 tRNA(Phe), cytoplasmic + 18 tRNA(Pro), cytoplasmic + 24 tRNA(Ser), cytoplasmic + 21 tRNA(Thr), cytoplasmic + 22 tRNA(Asp), cytoplasmic + KLMA 30449 peptide + 12 s_1583 + 20 s_1591 in the cytoplasm. r_KLMA_30449_peptide_translation, no gene assigned.
- 749 ATP + 1498 H2O + 749 GTP + 24 Val-tRNA(Val) + 25 Ile-tRNA(Ile) + 32 Leu-tRNA(Leu) + 9 Trp-tRNA(Trp) + 11 Met-tRNA(Met) + 14 Cys-tRNA(Cys) + 10 His-tRNA(His) + 17 Tyr-tRNA(Tyr) + 19 Ala-tRNA(Ala) + 18 Asn-tRNA(Asn) + 15 Gln-tRNA(Gln) + 11 Gly-tRNA(Gly) + 31 Lys-tRNA(Lys) + 18 Phe-tRNA(Phe) + 7 Pro-tRNA(Pro) + 29 Ser-tRNA(Ser) + 10 Thr-tRNA(Thr) + 17 Asp-tRNA(Asp) + 19 s_0428 + 38 s_0748 -> 1498 H+ + 749 ADP + 1498 phosphate + 749 GDP + 24 tRNA(Val), cytoplasmic + 25 tRNA(Ile), cytoplasmic + 32 tRNA(Leu), cytoplasmic + 9 tRNA(Trp), cytoplasmic + 11 tRNA(Met), cytoplasmic + 14 tRNA(Cys), cytoplasmic + 10 tRNA(His), cytoplasmic + 17 tRNA(Tyr), cytoplasmic + 19 tRNA(Ala), cytoplasmic + 18 tRNA(Asn), cytoplasmic + 15 tRNA(Gln), cytoplasmic + 11 tRNA(Gly), cytoplasmic + 31 tRNA(Lys), cytoplasmic + 18 tRNA(Phe), cytoplasmic + 7 tRNA(Pro), cytoplasmic + 29 tRNA(Ser), cytoplasmic + 10 tRNA(Thr), cytoplasmic + 17 tRNA(Asp), cytoplasmic + KLMA 30450 peptide + 19 s_1583 + 38 s_1591 in the cytoplasm. r_KLMA_30450_peptide_translation, no gene assigned.
- 1349 ATP + 2698 H2O + 1349 GTP + 53 Val-tRNA(Val) + 40 Ile-tRNA(Ile) + 60 Leu-tRNA(Leu) + 8 Trp-tRNA(Trp) + 8 Met-tRNA(Met) + 4 Cys-tRNA(Cys) + 17 His-tRNA(His) + 26 Tyr-tRNA(Tyr) + 37 Ala-tRNA(Ala) + 16 Asn-tRNA(Asn) + 23 Gln-tRNA(Gln) + 19 Gly-tRNA(Gly) + 59 Lys-tRNA(Lys) + 29 Phe-tRNA(Phe) + 40 Pro-tRNA(Pro) + 62 Ser-tRNA(Ser) + 38 Thr-tRNA(Thr) + 57 Asp-tRNA(Asp) + 21 s_0428 + 57 s_0748 -> 2698 H+ + 1349 ADP + 2698 phosphate + 1349 GDP + 53 tRNA(Val), cytoplasmic + 40 tRNA(Ile), cytoplasmic + 60 tRNA(Leu), cytoplasmic + 8 tRNA(Trp), cytoplasmic + 8 tRNA(Met), cytoplasmic + 4 tRNA(Cys), cytoplasmic + 17 tRNA(His), cytoplasmic + 26 tRNA(Tyr), cytoplasmic + 37 tRNA(Ala), cytoplasmic + 16 tRNA(Asn), cytoplasmic + 23 tRNA(Gln), cytoplasmic + 19 tRNA(Gly), cytoplasmic + 59 tRNA(Lys), cytoplasmic + 29 tRNA(Phe), cytoplasmic + 40 tRNA(Pro), cytoplasmic + 62 tRNA(Ser), cytoplasmic + 38 tRNA(Thr), cytoplasmic + 57 tRNA(Asp), cytoplasmic + KLMA 30456 peptide + 21 s_1583 + 57 s_1591 in the cytoplasm. r_KLMA_30456_peptide_translation, no gene assigned.
- 901 ATP + 1802 H2O + 901 GTP + 45 Val-tRNA(Val) + 33 Ile-tRNA(Ile) + 42 Leu-tRNA(Leu) + 4 Trp-tRNA(Trp) + 15 Met-tRNA(Met) + 9 Cys-tRNA(Cys) + 17 His-tRNA(His) + 21 Tyr-tRNA(Tyr) + 28 Ala-tRNA(Ala) + 21 Asn-tRNA(Asn) + 13 Gln-tRNA(Gln) + 25 Gly-tRNA(Gly) + 23 Lys-tRNA(Lys) + 19 Phe-tRNA(Phe) + 13 Pro-tRNA(Pro) + 28 Ser-tRNA(Ser) + 29 Thr-tRNA(Thr) + 20 Asp-tRNA(Asp) + 23 s_0428 + 22 s_0748 -> 1802 H+ + 901 ADP + 1802 phosphate + 901 GDP + 45 tRNA(Val), cytoplasmic + 33 tRNA(Ile), cytoplasmic + 42 tRNA(Leu), cytoplasmic + 4 tRNA(Trp), cytoplasmic + 15 tRNA(Met), cytoplasmic + 9 tRNA(Cys), cytoplasmic + 17 tRNA(His), cytoplasmic + 21 tRNA(Tyr), cytoplasmic + 28 tRNA(Ala), cytoplasmic + 21 tRNA(Asn), cytoplasmic + 13 tRNA(Gln), cytoplasmic + 25 tRNA(Gly), cytoplasmic + 23 tRNA(Lys), cytoplasmic + 19 tRNA(Phe), cytoplasmic + 13 tRNA(Pro), cytoplasmic + 28 tRNA(Ser), cytoplasmic + 29 tRNA(Thr), cytoplasmic + 20 tRNA(Asp), cytoplasmic + KLMA 30461 peptide + 23 s_1583 + 22 s_1591 in the cytoplasm. r_KLMA_30461_peptide_translation, no gene assigned.
- 903 ATP + 1806 H2O + 903 GTP + 30 Val-tRNA(Val) + 18 Ile-tRNA(Ile) + 58 Leu-tRNA(Leu) + 12 Trp-tRNA(Trp) + 10 Met-tRNA(Met) + 5 Cys-tRNA(Cys) + 9 His-tRNA(His) + 18 Tyr-tRNA(Tyr) + 42 Ala-tRNA(Ala) + 27 Asn-tRNA(Asn) + 16 Gln-tRNA(Gln) + 20 Gly-tRNA(Gly) + 31 Lys-tRNA(Lys) + 19 Phe-tRNA(Phe) + 26 Pro-tRNA(Pro) + 32 Ser-tRNA(Ser) + 27 Thr-tRNA(Thr) + 14 Asp-tRNA(Asp) + 23 s_0428 + 14 s_0748 -> 1806 H+ + 903 ADP + 1806 phosphate + 903 GDP + 30 tRNA(Val), cytoplasmic + 18 tRNA(Ile), cytoplasmic + 58 tRNA(Leu), cytoplasmic + 12 tRNA(Trp), cytoplasmic + 10 tRNA(Met), cytoplasmic + 5 tRNA(Cys), cytoplasmic + 9 tRNA(His), cytoplasmic + 18 tRNA(Tyr), cytoplasmic + 42 tRNA(Ala), cytoplasmic + 27 tRNA(Asn), cytoplasmic + 16 tRNA(Gln), cytoplasmic + 20 tRNA(Gly), cytoplasmic + 31 tRNA(Lys), cytoplasmic + 19 tRNA(Phe), cytoplasmic + 26 tRNA(Pro), cytoplasmic + 32 tRNA(Ser), cytoplasmic + 27 tRNA(Thr), cytoplasmic + 14 tRNA(Asp), cytoplasmic + KLMA 30468 peptide + 23 s_1583 + 14 s_1591 in the cytoplasm. r_KLMA_30468_peptide_translation, no gene assigned.
- 943 ATP + 1886 H2O + 943 GTP + 35 Val-tRNA(Val) + 39 Ile-tRNA(Ile) + 46 Leu-tRNA(Leu) + 3 Trp-tRNA(Trp) + 9 Met-tRNA(Met) + 4 Cys-tRNA(Cys) + 10 His-tRNA(His) + 12 Tyr-tRNA(Tyr) + 42 Ala-tRNA(Ala) + 35 Asn-tRNA(Asn) + 22 Gln-tRNA(Gln) + 31 Gly-tRNA(Gly) + 28 Lys-tRNA(Lys) + 15 Phe-tRNA(Phe) + 17 Pro-tRNA(Pro) + 39 Ser-tRNA(Ser) + 28 Thr-tRNA(Thr) + 20 Asp-tRNA(Asp) + 10 s_0428 + 26 s_0748 -> 1886 H+ + 943 ADP + 1886 phosphate + 943 GDP + 35 tRNA(Val), cytoplasmic + 39 tRNA(Ile), cytoplasmic + 46 tRNA(Leu), cytoplasmic + 3 tRNA(Trp), cytoplasmic + 9 tRNA(Met), cytoplasmic + 4 tRNA(Cys), cytoplasmic + 10 tRNA(His), cytoplasmic + 12 tRNA(Tyr), cytoplasmic + 42 tRNA(Ala), cytoplasmic + 35 tRNA(Asn), cytoplasmic + 22 tRNA(Gln), cytoplasmic + 31 tRNA(Gly), cytoplasmic + 28 tRNA(Lys), cytoplasmic + 15 tRNA(Phe), cytoplasmic + 17 tRNA(Pro), cytoplasmic + 39 tRNA(Ser), cytoplasmic + 28 tRNA(Thr), cytoplasmic + 20 tRNA(Asp), cytoplasmic + KLMA 30477 peptide + 10 s_1583 + 26 s_1591 in the cytoplasm. r_KLMA_30477_peptide_translation, no gene assigned.
- 895 ATP + 1790 H2O + 895 GTP + 35 Val-tRNA(Val) + 25 Ile-tRNA(Ile) + 49 Leu-tRNA(Leu) + 3 Trp-tRNA(Trp) + 6 Met-tRNA(Met) + 4 Cys-tRNA(Cys) + 6 His-tRNA(His) + 14 Tyr-tRNA(Tyr) + 35 Ala-tRNA(Ala) + 24 Asn-tRNA(Asn) + 12 Gln-tRNA(Gln) + 44 Gly-tRNA(Gly) + 39 Lys-tRNA(Lys) + 18 Phe-tRNA(Phe) + 21 Pro-tRNA(Pro) + 34 Ser-tRNA(Ser) + 20 Thr-tRNA(Thr) + 19 Asp-tRNA(Asp) + 15 s_0428 + 24 s_0748 -> 1790 H+ + 895 ADP + 1790 phosphate + 895 GDP + 35 tRNA(Val), cytoplasmic + 25 tRNA(Ile), cytoplasmic + 49 tRNA(Leu), cytoplasmic + 3 tRNA(Trp), cytoplasmic + 6 tRNA(Met), cytoplasmic + 4 tRNA(Cys), cytoplasmic + 6 tRNA(His), cytoplasmic + 14 tRNA(Tyr), cytoplasmic + 35 tRNA(Ala), cytoplasmic + 24 tRNA(Asn), cytoplasmic + 12 tRNA(Gln), cytoplasmic + 44 tRNA(Gly), cytoplasmic + 39 tRNA(Lys), cytoplasmic + 18 tRNA(Phe), cytoplasmic + 21 tRNA(Pro), cytoplasmic + 34 tRNA(Ser), cytoplasmic + 20 tRNA(Thr), cytoplasmic + 19 tRNA(Asp), cytoplasmic + KLMA 30480 peptide + 15 s_1583 + 24 s_1591 in the cytoplasm. r_KLMA_30480_peptide_translation, no gene assigned.
- 1205 ATP + 2410 H2O + 1205 GTP + 42 Val-tRNA(Val) + 46 Ile-tRNA(Ile) + 63 Leu-tRNA(Leu) + 14 Trp-tRNA(Trp) + 22 Met-tRNA(Met) + 10 Cys-tRNA(Cys) + 14 His-tRNA(His) + 30 Tyr-tRNA(Tyr) + 32 Ala-tRNA(Ala) + 26 Asn-tRNA(Asn) + 22 Gln-tRNA(Gln) + 22 Gly-tRNA(Gly) + 42 Lys-tRNA(Lys) + 39 Phe-tRNA(Phe) + 18 Pro-tRNA(Pro) + 36 Ser-tRNA(Ser) + 39 Thr-tRNA(Thr) + 36 Asp-tRNA(Asp) + 22 s_0428 + 27 s_0748 -> 2410 H+ + 1205 ADP + 2410 phosphate + 1205 GDP + 42 tRNA(Val), cytoplasmic + 46 tRNA(Ile), cytoplasmic + 63 tRNA(Leu), cytoplasmic + 14 tRNA(Trp), cytoplasmic + 22 tRNA(Met), cytoplasmic + 10 tRNA(Cys), cytoplasmic + 14 tRNA(His), cytoplasmic + 30 tRNA(Tyr), cytoplasmic + 32 tRNA(Ala), cytoplasmic + 26 tRNA(Asn), cytoplasmic + 22 tRNA(Gln), cytoplasmic + 22 tRNA(Gly), cytoplasmic + 42 tRNA(Lys), cytoplasmic + 39 tRNA(Phe), cytoplasmic + 18 tRNA(Pro), cytoplasmic + 36 tRNA(Ser), cytoplasmic + 39 tRNA(Thr), cytoplasmic + 36 tRNA(Asp), cytoplasmic + KLMA 30485 peptide + 22 s_1583 + 27 s_1591 in the cytoplasm. r_KLMA_30485_peptide_translation, no gene assigned.
- 1023 ATP + 2046 H2O + 1023 GTP + 38 Val-tRNA(Val) + 36 Ile-tRNA(Ile) + 42 Leu-tRNA(Leu) + 4 Trp-tRNA(Trp) + 7 Met-tRNA(Met) + Cys-tRNA(Cys) + 9 His-tRNA(His) + 21 Tyr-tRNA(Tyr) + 39 Ala-tRNA(Ala) + 26 Asn-tRNA(Asn) + 14 Gln-tRNA(Gln) + 26 Gly-tRNA(Gly) + 48 Lys-tRNA(Lys) + 27 Phe-tRNA(Phe) + 17 Pro-tRNA(Pro) + 41 Ser-tRNA(Ser) + 28 Thr-tRNA(Thr) + 39 Asp-tRNA(Asp) + 15 s_0428 + 33 s_0748 -> 2046 H+ + 1023 ADP + 2046 phosphate + 1023 GDP + 38 tRNA(Val), cytoplasmic + 36 tRNA(Ile), cytoplasmic + 42 tRNA(Leu), cytoplasmic + 4 tRNA(Trp), cytoplasmic + 7 tRNA(Met), cytoplasmic + tRNA(Cys), cytoplasmic + 9 tRNA(His), cytoplasmic + 21 tRNA(Tyr), cytoplasmic + 39 tRNA(Ala), cytoplasmic + 26 tRNA(Asn), cytoplasmic + 14 tRNA(Gln), cytoplasmic + 26 tRNA(Gly), cytoplasmic + 48 tRNA(Lys), cytoplasmic + 27 tRNA(Phe), cytoplasmic + 17 tRNA(Pro), cytoplasmic + 41 tRNA(Ser), cytoplasmic + 28 tRNA(Thr), cytoplasmic + 39 tRNA(Asp), cytoplasmic + KLMA 30491 peptide + 15 s_1583 + 33 s_1591 in the cytoplasm. r_KLMA_30491_peptide_translation, no gene assigned.
- 3627 ATP + 7254 H2O + 3627 GTP + 103 Val-tRNA(Val) + 158 Ile-tRNA(Ile) + 203 Leu-tRNA(Leu) + 42 Trp-tRNA(Trp) + 52 Met-tRNA(Met) + 24 Cys-tRNA(Cys) + 41 His-tRNA(His) + 70 Tyr-tRNA(Tyr) + 67 Ala-tRNA(Ala) + 110 Asn-tRNA(Asn) + 50 Gln-tRNA(Gln) + 71 Gly-tRNA(Gly) + 124 Lys-tRNA(Lys) + 120 Phe-tRNA(Phe) + 55 Pro-tRNA(Pro) + 177 Ser-tRNA(Ser) + 102 Thr-tRNA(Thr) + 91 Asp-tRNA(Asp) + 73 s_0428 + 80 s_0748 -> 7254 H+ + 3627 ADP + 7254 phosphate + 3627 GDP + 103 tRNA(Val), cytoplasmic + 158 tRNA(Ile), cytoplasmic + 203 tRNA(Leu), cytoplasmic + 42 tRNA(Trp), cytoplasmic + 52 tRNA(Met), cytoplasmic + 24 tRNA(Cys), cytoplasmic + 41 tRNA(His), cytoplasmic + 70 tRNA(Tyr), cytoplasmic + 67 tRNA(Ala), cytoplasmic + 110 tRNA(Asn), cytoplasmic + 50 tRNA(Gln), cytoplasmic + 71 tRNA(Gly), cytoplasmic + 124 tRNA(Lys), cytoplasmic + 120 tRNA(Phe), cytoplasmic + 55 tRNA(Pro), cytoplasmic + 177 tRNA(Ser), cytoplasmic + 102 tRNA(Thr), cytoplasmic + 91 tRNA(Asp), cytoplasmic + KLMA 30497 peptide + 73 s_1583 + 80 s_1591 in the cytoplasm. r_KLMA_30497_peptide_translation, no gene assigned.
- 607 ATP + 1214 H2O + 607 GTP + 27 Val-tRNA(Val) + 15 Ile-tRNA(Ile) + 38 Leu-tRNA(Leu) + 3 Trp-tRNA(Trp) + 6 Met-tRNA(Met) + 6 Cys-tRNA(Cys) + 5 His-tRNA(His) + 12 Tyr-tRNA(Tyr) + 14 Ala-tRNA(Ala) + 12 Asn-tRNA(Asn) + 9 Gln-tRNA(Gln) + 18 Gly-tRNA(Gly) + 23 Lys-tRNA(Lys) + 17 Phe-tRNA(Phe) + 12 Pro-tRNA(Pro) + 20 Ser-tRNA(Ser) + 16 Thr-tRNA(Thr) + 26 Asp-tRNA(Asp) + 10 s_0428 + 14 s_0748 -> 1214 H+ + 607 ADP + 1214 phosphate + 607 GDP + 27 tRNA(Val), cytoplasmic + 15 tRNA(Ile), cytoplasmic + 38 tRNA(Leu), cytoplasmic + 3 tRNA(Trp), cytoplasmic + 6 tRNA(Met), cytoplasmic + 6 tRNA(Cys), cytoplasmic + 5 tRNA(His), cytoplasmic + 12 tRNA(Tyr), cytoplasmic + 14 tRNA(Ala), cytoplasmic + 12 tRNA(Asn), cytoplasmic + 9 tRNA(Gln), cytoplasmic + 18 tRNA(Gly), cytoplasmic + 23 tRNA(Lys), cytoplasmic + 17 tRNA(Phe), cytoplasmic + 12 tRNA(Pro), cytoplasmic + 20 tRNA(Ser), cytoplasmic + 16 tRNA(Thr), cytoplasmic + 26 tRNA(Asp), cytoplasmic + KLMA 30504 peptide + 10 s_1583 + 14 s_1591 in the cytoplasm. r_KLMA_30504_peptide_translation, no gene assigned.
- 1091 ATP + 2182 H2O + 1091 GTP + 32 Val-tRNA(Val) + 31 Ile-tRNA(Ile) + 39 Leu-tRNA(Leu) + 12 Trp-tRNA(Trp) + 9 Met-tRNA(Met) + 16 Cys-tRNA(Cys) + 18 His-tRNA(His) + 21 Tyr-tRNA(Tyr) + 39 Ala-tRNA(Ala) + 28 Asn-tRNA(Asn) + 9 Gln-tRNA(Gln) + 33 Gly-tRNA(Gly) + 29 Lys-tRNA(Lys) + 16 Phe-tRNA(Phe) + 25 Pro-tRNA(Pro) + 47 Ser-tRNA(Ser) + 48 Thr-tRNA(Thr) + 40 Asp-tRNA(Asp) + 25 s_0428 + 28 s_0748 -> 2182 H+ + 1091 ADP + 2182 phosphate + 1091 GDP + 32 tRNA(Val), cytoplasmic + 31 tRNA(Ile), cytoplasmic + 39 tRNA(Leu), cytoplasmic + 12 tRNA(Trp), cytoplasmic + 9 tRNA(Met), cytoplasmic + 16 tRNA(Cys), cytoplasmic + 18 tRNA(His), cytoplasmic + 21 tRNA(Tyr), cytoplasmic + 39 tRNA(Ala), cytoplasmic + 28 tRNA(Asn), cytoplasmic + 9 tRNA(Gln), cytoplasmic + 33 tRNA(Gly), cytoplasmic + 29 tRNA(Lys), cytoplasmic + 16 tRNA(Phe), cytoplasmic + 25 tRNA(Pro), cytoplasmic + 47 tRNA(Ser), cytoplasmic + 48 tRNA(Thr), cytoplasmic + 40 tRNA(Asp), cytoplasmic + KLMA 30505 peptide + 25 s_1583 + 28 s_1591 in the cytoplasm. r_KLMA_30505_peptide_translation, no gene assigned.
- 1109 ATP + 2218 H2O + 1109 GTP + 47 Val-tRNA(Val) + 35 Ile-tRNA(Ile) + 55 Leu-tRNA(Leu) + 14 Trp-tRNA(Trp) + 14 Met-tRNA(Met) + 17 Cys-tRNA(Cys) + 9 His-tRNA(His) + 19 Tyr-tRNA(Tyr) + 50 Ala-tRNA(Ala) + 25 Asn-tRNA(Asn) + 8 Gln-tRNA(Gln) + 45 Gly-tRNA(Gly) + 22 Lys-tRNA(Lys) + 43 Phe-tRNA(Phe) + 17 Pro-tRNA(Pro) + 55 Ser-tRNA(Ser) + 34 Thr-tRNA(Thr) + 12 Asp-tRNA(Asp) + 12 s_0428 + 21 s_0748 -> 2218 H+ + 1109 ADP + 2218 phosphate + 1109 GDP + 47 tRNA(Val), cytoplasmic + 35 tRNA(Ile), cytoplasmic + 55 tRNA(Leu), cytoplasmic + 14 tRNA(Trp), cytoplasmic + 14 tRNA(Met), cytoplasmic + 17 tRNA(Cys), cytoplasmic + 9 tRNA(His), cytoplasmic + 19 tRNA(Tyr), cytoplasmic + 50 tRNA(Ala), cytoplasmic + 25 tRNA(Asn), cytoplasmic + 8 tRNA(Gln), cytoplasmic + 45 tRNA(Gly), cytoplasmic + 22 tRNA(Lys), cytoplasmic + 43 tRNA(Phe), cytoplasmic + 17 tRNA(Pro), cytoplasmic + 55 tRNA(Ser), cytoplasmic + 34 tRNA(Thr), cytoplasmic + 12 tRNA(Asp), cytoplasmic + KLMA 30509 peptide + 12 s_1583 + 21 s_1591 in the cytoplasm. r_KLMA_30509_peptide_translation, no gene assigned.
- 377 ATP + 754 H2O + 377 GTP + 11 Val-tRNA(Val) + 16 Ile-tRNA(Ile) + 15 Leu-tRNA(Leu) + 2 Trp-tRNA(Trp) + 4 Met-tRNA(Met) + 2 Cys-tRNA(Cys) + 3 His-tRNA(His) + 9 Tyr-tRNA(Tyr) + 8 Ala-tRNA(Ala) + 9 Asn-tRNA(Asn) + 7 Gln-tRNA(Gln) + 13 Gly-tRNA(Gly) + 11 Lys-tRNA(Lys) + 7 Phe-tRNA(Phe) + 17 Pro-tRNA(Pro) + 9 Ser-tRNA(Ser) + 14 Thr-tRNA(Thr) + 13 Asp-tRNA(Asp) + 7 s_0428 + 11 s_0748 -> 754 H+ + 377 ADP + 754 phosphate + 377 GDP + 11 tRNA(Val), cytoplasmic + 16 tRNA(Ile), cytoplasmic + 15 tRNA(Leu), cytoplasmic + 2 tRNA(Trp), cytoplasmic + 4 tRNA(Met), cytoplasmic + 2 tRNA(Cys), cytoplasmic + 3 tRNA(His), cytoplasmic + 9 tRNA(Tyr), cytoplasmic + 8 tRNA(Ala), cytoplasmic + 9 tRNA(Asn), cytoplasmic + 7 tRNA(Gln), cytoplasmic + 13 tRNA(Gly), cytoplasmic + 11 tRNA(Lys), cytoplasmic + 7 tRNA(Phe), cytoplasmic + 17 tRNA(Pro), cytoplasmic + 9 tRNA(Ser), cytoplasmic + 14 tRNA(Thr), cytoplasmic + 13 tRNA(Asp), cytoplasmic + KLMA 30523 peptide + 7 s_1583 + 11 s_1591 in the cytoplasm. r_KLMA_30523_peptide_translation, no gene assigned.
- 657 ATP + 1314 H2O + 657 GTP + 20 Val-tRNA(Val) + 30 Ile-tRNA(Ile) + 38 Leu-tRNA(Leu) + 2 Trp-tRNA(Trp) + 6 Met-tRNA(Met) + 9 Cys-tRNA(Cys) + 4 His-tRNA(His) + 4 Tyr-tRNA(Tyr) + 17 Ala-tRNA(Ala) + 7 Asn-tRNA(Asn) + 7 Gln-tRNA(Gln) + 24 Gly-tRNA(Gly) + 24 Lys-tRNA(Lys) + 8 Phe-tRNA(Phe) + 14 Pro-tRNA(Pro) + 24 Ser-tRNA(Ser) + 19 Thr-tRNA(Thr) + 23 Asp-tRNA(Asp) + 20 s_0428 + 28 s_0748 -> 1314 H+ + 657 ADP + 1314 phosphate + 657 GDP + 20 tRNA(Val), cytoplasmic + 30 tRNA(Ile), cytoplasmic + 38 tRNA(Leu), cytoplasmic + 2 tRNA(Trp), cytoplasmic + 6 tRNA(Met), cytoplasmic + 9 tRNA(Cys), cytoplasmic + 4 tRNA(His), cytoplasmic + 4 tRNA(Tyr), cytoplasmic + 17 tRNA(Ala), cytoplasmic + 7 tRNA(Asn), cytoplasmic + 7 tRNA(Gln), cytoplasmic + 24 tRNA(Gly), cytoplasmic + 24 tRNA(Lys), cytoplasmic + 8 tRNA(Phe), cytoplasmic + 14 tRNA(Pro), cytoplasmic + 24 tRNA(Ser), cytoplasmic + 19 tRNA(Thr), cytoplasmic + 23 tRNA(Asp), cytoplasmic + KLMA 30526 peptide + 20 s_1583 + 28 s_1591 in the cytoplasm. r_KLMA_30526_peptide_translation, no gene assigned.
- 1413 ATP + 2826 H2O + 1413 GTP + 53 Val-tRNA(Val) + 48 Ile-tRNA(Ile) + 60 Leu-tRNA(Leu) + 9 Trp-tRNA(Trp) + 13 Met-tRNA(Met) + 10 Cys-tRNA(Cys) + 11 His-tRNA(His) + 19 Tyr-tRNA(Tyr) + 63 Ala-tRNA(Ala) + 40 Asn-tRNA(Asn) + 22 Gln-tRNA(Gln) + 61 Gly-tRNA(Gly) + 49 Lys-tRNA(Lys) + 18 Phe-tRNA(Phe) + 34 Pro-tRNA(Pro) + 58 Ser-tRNA(Ser) + 38 Thr-tRNA(Thr) + 34 Asp-tRNA(Asp) + 22 s_0428 + 44 s_0748 -> 2826 H+ + 1413 ADP + 2826 phosphate + 1413 GDP + 53 tRNA(Val), cytoplasmic + 48 tRNA(Ile), cytoplasmic + 60 tRNA(Leu), cytoplasmic + 9 tRNA(Trp), cytoplasmic + 13 tRNA(Met), cytoplasmic + 10 tRNA(Cys), cytoplasmic + 11 tRNA(His), cytoplasmic + 19 tRNA(Tyr), cytoplasmic + 63 tRNA(Ala), cytoplasmic + 40 tRNA(Asn), cytoplasmic + 22 tRNA(Gln), cytoplasmic + 61 tRNA(Gly), cytoplasmic + 49 tRNA(Lys), cytoplasmic + 18 tRNA(Phe), cytoplasmic + 34 tRNA(Pro), cytoplasmic + 58 tRNA(Ser), cytoplasmic + 38 tRNA(Thr), cytoplasmic + 34 tRNA(Asp), cytoplasmic + KLMA 30527 peptide + 22 s_1583 + 44 s_1591 in the cytoplasm. r_KLMA_30527_peptide_translation, no gene assigned.
- 1145 ATP + 2290 H2O + 1145 GTP + 38 Val-tRNA(Val) + 30 Ile-tRNA(Ile) + 51 Leu-tRNA(Leu) + 5 Trp-tRNA(Trp) + 17 Met-tRNA(Met) + 6 Cys-tRNA(Cys) + 22 His-tRNA(His) + 17 Tyr-tRNA(Tyr) + 64 Ala-tRNA(Ala) + 27 Asn-tRNA(Asn) + 19 Gln-tRNA(Gln) + 40 Gly-tRNA(Gly) + 34 Lys-tRNA(Lys) + 18 Phe-tRNA(Phe) + 26 Pro-tRNA(Pro) + 45 Ser-tRNA(Ser) + 24 Thr-tRNA(Thr) + 30 Asp-tRNA(Asp) + 26 s_0428 + 33 s_0748 -> 2290 H+ + 1145 ADP + 2290 phosphate + 1145 GDP + 38 tRNA(Val), cytoplasmic + 30 tRNA(Ile), cytoplasmic + 51 tRNA(Leu), cytoplasmic + 5 tRNA(Trp), cytoplasmic + 17 tRNA(Met), cytoplasmic + 6 tRNA(Cys), cytoplasmic + 22 tRNA(His), cytoplasmic + 17 tRNA(Tyr), cytoplasmic + 64 tRNA(Ala), cytoplasmic + 27 tRNA(Asn), cytoplasmic + 19 tRNA(Gln), cytoplasmic + 40 tRNA(Gly), cytoplasmic + 34 tRNA(Lys), cytoplasmic + 18 tRNA(Phe), cytoplasmic + 26 tRNA(Pro), cytoplasmic + 45 tRNA(Ser), cytoplasmic + 24 tRNA(Thr), cytoplasmic + 30 tRNA(Asp), cytoplasmic + KLMA 30530 peptide + 26 s_1583 + 33 s_1591 in the cytoplasm. r_KLMA_30530_peptide_translation, no gene assigned.
- 1293 ATP + 2586 H2O + 1293 GTP + 47 Val-tRNA(Val) + 35 Ile-tRNA(Ile) + 85 Leu-tRNA(Leu) + 15 Trp-tRNA(Trp) + 15 Met-tRNA(Met) + 5 Cys-tRNA(Cys) + 16 His-tRNA(His) + 28 Tyr-tRNA(Tyr) + 31 Ala-tRNA(Ala) + 37 Asn-tRNA(Asn) + 23 Gln-tRNA(Gln) + 25 Gly-tRNA(Gly) + 32 Lys-tRNA(Lys) + 51 Phe-tRNA(Phe) + 18 Pro-tRNA(Pro) + 67 Ser-tRNA(Ser) + 23 Thr-tRNA(Thr) + 31 Asp-tRNA(Asp) + 26 s_0428 + 36 s_0748 -> 2586 H+ + 1293 ADP + 2586 phosphate + 1293 GDP + 47 tRNA(Val), cytoplasmic + 35 tRNA(Ile), cytoplasmic + 85 tRNA(Leu), cytoplasmic + 15 tRNA(Trp), cytoplasmic + 15 tRNA(Met), cytoplasmic + 5 tRNA(Cys), cytoplasmic + 16 tRNA(His), cytoplasmic + 28 tRNA(Tyr), cytoplasmic + 31 tRNA(Ala), cytoplasmic + 37 tRNA(Asn), cytoplasmic + 23 tRNA(Gln), cytoplasmic + 25 tRNA(Gly), cytoplasmic + 32 tRNA(Lys), cytoplasmic + 51 tRNA(Phe), cytoplasmic + 18 tRNA(Pro), cytoplasmic + 67 tRNA(Ser), cytoplasmic + 23 tRNA(Thr), cytoplasmic + 31 tRNA(Asp), cytoplasmic + KLMA 30539 peptide + 26 s_1583 + 36 s_1591 in the cytoplasm. r_KLMA_30539_peptide_translation, no gene assigned.
- 773 ATP + 1546 H2O + 773 GTP + 26 Val-tRNA(Val) + 27 Ile-tRNA(Ile) + 44 Leu-tRNA(Leu) + 10 Met-tRNA(Met) + 9 Cys-tRNA(Cys) + 7 His-tRNA(His) + 14 Tyr-tRNA(Tyr) + 18 Ala-tRNA(Ala) + 33 Asn-tRNA(Asn) + 20 Gln-tRNA(Gln) + 27 Gly-tRNA(Gly) + 27 Lys-tRNA(Lys) + 16 Phe-tRNA(Phe) + 13 Pro-tRNA(Pro) + 23 Ser-tRNA(Ser) + 20 Thr-tRNA(Thr) + 19 Asp-tRNA(Asp) + 11 s_0428 + 22 s_0748 -> 1546 H+ + 773 ADP + 1546 phosphate + 773 GDP + 26 tRNA(Val), cytoplasmic + 27 tRNA(Ile), cytoplasmic + 44 tRNA(Leu), cytoplasmic + 10 tRNA(Met), cytoplasmic + 9 tRNA(Cys), cytoplasmic + 7 tRNA(His), cytoplasmic + 14 tRNA(Tyr), cytoplasmic + 18 tRNA(Ala), cytoplasmic + 33 tRNA(Asn), cytoplasmic + 20 tRNA(Gln), cytoplasmic + 27 tRNA(Gly), cytoplasmic + 27 tRNA(Lys), cytoplasmic + 16 tRNA(Phe), cytoplasmic + 13 tRNA(Pro), cytoplasmic + 23 tRNA(Ser), cytoplasmic + 20 tRNA(Thr), cytoplasmic + 19 tRNA(Asp), cytoplasmic + KLMA 30545 peptide + 11 s_1583 + 22 s_1591 in the cytoplasm. r_KLMA_30545_peptide_translation, no gene assigned.
- 1137 ATP + 2274 H2O + 1137 GTP + 34 Val-tRNA(Val) + 38 Ile-tRNA(Ile) + 56 Leu-tRNA(Leu) + 10 Trp-tRNA(Trp) + 14 Met-tRNA(Met) + 8 Cys-tRNA(Cys) + 18 His-tRNA(His) + 20 Tyr-tRNA(Tyr) + 27 Ala-tRNA(Ala) + 37 Asn-tRNA(Asn) + 21 Gln-tRNA(Gln) + 35 Gly-tRNA(Gly) + 44 Lys-tRNA(Lys) + 29 Phe-tRNA(Phe) + 27 Pro-tRNA(Pro) + 33 Ser-tRNA(Ser) + 25 Thr-tRNA(Thr) + 33 Asp-tRNA(Asp) + 21 s_0428 + 38 s_0748 -> 2274 H+ + 1137 ADP + 2274 phosphate + 1137 GDP + 34 tRNA(Val), cytoplasmic + 38 tRNA(Ile), cytoplasmic + 56 tRNA(Leu), cytoplasmic + 10 tRNA(Trp), cytoplasmic + 14 tRNA(Met), cytoplasmic + 8 tRNA(Cys), cytoplasmic + 18 tRNA(His), cytoplasmic + 20 tRNA(Tyr), cytoplasmic + 27 tRNA(Ala), cytoplasmic + 37 tRNA(Asn), cytoplasmic + 21 tRNA(Gln), cytoplasmic + 35 tRNA(Gly), cytoplasmic + 44 tRNA(Lys), cytoplasmic + 29 tRNA(Phe), cytoplasmic + 27 tRNA(Pro), cytoplasmic + 33 tRNA(Ser), cytoplasmic + 25 tRNA(Thr), cytoplasmic + 33 tRNA(Asp), cytoplasmic + KLMA 30556 peptide + 21 s_1583 + 38 s_1591 in the cytoplasm. r_KLMA_30556_peptide_translation, no gene assigned.
- 729 ATP + 1458 H2O + 729 GTP + 23 Val-tRNA(Val) + 25 Ile-tRNA(Ile) + 29 Leu-tRNA(Leu) + 6 Trp-tRNA(Trp) + 10 Met-tRNA(Met) + 13 Cys-tRNA(Cys) + 9 His-tRNA(His) + 17 Tyr-tRNA(Tyr) + 10 Ala-tRNA(Ala) + 18 Asn-tRNA(Asn) + 14 Gln-tRNA(Gln) + 12 Gly-tRNA(Gly) + 29 Lys-tRNA(Lys) + 24 Phe-tRNA(Phe) + 12 Pro-tRNA(Pro) + 26 Ser-tRNA(Ser) + 22 Thr-tRNA(Thr) + 27 Asp-tRNA(Asp) + 10 s_0428 + 28 s_0748 -> 1458 H+ + 729 ADP + 1458 phosphate + 729 GDP + 23 tRNA(Val), cytoplasmic + 25 tRNA(Ile), cytoplasmic + 29 tRNA(Leu), cytoplasmic + 6 tRNA(Trp), cytoplasmic + 10 tRNA(Met), cytoplasmic + 13 tRNA(Cys), cytoplasmic + 9 tRNA(His), cytoplasmic + 17 tRNA(Tyr), cytoplasmic + 10 tRNA(Ala), cytoplasmic + 18 tRNA(Asn), cytoplasmic + 14 tRNA(Gln), cytoplasmic + 12 tRNA(Gly), cytoplasmic + 29 tRNA(Lys), cytoplasmic + 24 tRNA(Phe), cytoplasmic + 12 tRNA(Pro), cytoplasmic + 26 tRNA(Ser), cytoplasmic + 22 tRNA(Thr), cytoplasmic + 27 tRNA(Asp), cytoplasmic + KLMA 30557 peptide + 10 s_1583 + 28 s_1591 in the cytoplasm. r_KLMA_30557_peptide_translation, no gene assigned.
- 595 ATP + 1190 H2O + 595 GTP + 26 Val-tRNA(Val) + 13 Ile-tRNA(Ile) + 34 Leu-tRNA(Leu) + 8 Trp-tRNA(Trp) + 5 Met-tRNA(Met) + Cys-tRNA(Cys) + 12 His-tRNA(His) + 9 Tyr-tRNA(Tyr) + 7 Ala-tRNA(Ala) + 11 Asn-tRNA(Asn) + 10 Gln-tRNA(Gln) + 17 Gly-tRNA(Gly) + 27 Lys-tRNA(Lys) + 12 Phe-tRNA(Phe) + 19 Pro-tRNA(Pro) + 18 Ser-tRNA(Ser) + 18 Thr-tRNA(Thr) + 16 Asp-tRNA(Asp) + 5 s_0428 + 29 s_0748 -> 1190 H+ + 595 ADP + 1190 phosphate + 595 GDP + 26 tRNA(Val), cytoplasmic + 13 tRNA(Ile), cytoplasmic + 34 tRNA(Leu), cytoplasmic + 8 tRNA(Trp), cytoplasmic + 5 tRNA(Met), cytoplasmic + tRNA(Cys), cytoplasmic + 12 tRNA(His), cytoplasmic + 9 tRNA(Tyr), cytoplasmic + 7 tRNA(Ala), cytoplasmic + 11 tRNA(Asn), cytoplasmic + 10 tRNA(Gln), cytoplasmic + 17 tRNA(Gly), cytoplasmic + 27 tRNA(Lys), cytoplasmic + 12 tRNA(Phe), cytoplasmic + 19 tRNA(Pro), cytoplasmic + 18 tRNA(Ser), cytoplasmic + 18 tRNA(Thr), cytoplasmic + 16 tRNA(Asp), cytoplasmic + KLMA 30562 peptide + 5 s_1583 + 29 s_1591 in the cytoplasm. r_KLMA_30562_peptide_translation, no gene assigned.
- 679 ATP + 1358 H2O + 679 GTP + 24 Val-tRNA(Val) + 20 Ile-tRNA(Ile) + 30 Leu-tRNA(Leu) + 5 Trp-tRNA(Trp) + 5 Met-tRNA(Met) + 6 Cys-tRNA(Cys) + 11 His-tRNA(His) + 14 Tyr-tRNA(Tyr) + 21 Ala-tRNA(Ala) + 21 Asn-tRNA(Asn) + 13 Gln-tRNA(Gln) + 14 Gly-tRNA(Gly) + 21 Lys-tRNA(Lys) + 14 Phe-tRNA(Phe) + 21 Pro-tRNA(Pro) + 16 Ser-tRNA(Ser) + 17 Thr-tRNA(Thr) + 22 Asp-tRNA(Asp) + 19 s_0428 + 25 s_0748 -> 1358 H+ + 679 ADP + 1358 phosphate + 679 GDP + 24 tRNA(Val), cytoplasmic + 20 tRNA(Ile), cytoplasmic + 30 tRNA(Leu), cytoplasmic + 5 tRNA(Trp), cytoplasmic + 5 tRNA(Met), cytoplasmic + 6 tRNA(Cys), cytoplasmic + 11 tRNA(His), cytoplasmic + 14 tRNA(Tyr), cytoplasmic + 21 tRNA(Ala), cytoplasmic + 21 tRNA(Asn), cytoplasmic + 13 tRNA(Gln), cytoplasmic + 14 tRNA(Gly), cytoplasmic + 21 tRNA(Lys), cytoplasmic + 14 tRNA(Phe), cytoplasmic + 21 tRNA(Pro), cytoplasmic + 16 tRNA(Ser), cytoplasmic + 17 tRNA(Thr), cytoplasmic + 22 tRNA(Asp), cytoplasmic + KLMA 30577 peptide + 19 s_1583 + 25 s_1591 in the cytoplasm. r_KLMA_30577_peptide_translation, no gene assigned.
- 1203 ATP + 2406 H2O + 1203 GTP + 47 Val-tRNA(Val) + 53 Ile-tRNA(Ile) + 70 Leu-tRNA(Leu) + 5 Trp-tRNA(Trp) + 17 Met-tRNA(Met) + 9 Cys-tRNA(Cys) + 9 His-tRNA(His) + 24 Tyr-tRNA(Tyr) + 52 Ala-tRNA(Ala) + 18 Asn-tRNA(Asn) + 17 Gln-tRNA(Gln) + 39 Gly-tRNA(Gly) + 34 Lys-tRNA(Lys) + 27 Phe-tRNA(Phe) + 24 Pro-tRNA(Pro) + 49 Ser-tRNA(Ser) + 28 Thr-tRNA(Thr) + 28 Asp-tRNA(Asp) + 22 s_0428 + 29 s_0748 -> 2406 H+ + 1203 ADP + 2406 phosphate + 1203 GDP + 47 tRNA(Val), cytoplasmic + 53 tRNA(Ile), cytoplasmic + 70 tRNA(Leu), cytoplasmic + 5 tRNA(Trp), cytoplasmic + 17 tRNA(Met), cytoplasmic + 9 tRNA(Cys), cytoplasmic + 9 tRNA(His), cytoplasmic + 24 tRNA(Tyr), cytoplasmic + 52 tRNA(Ala), cytoplasmic + 18 tRNA(Asn), cytoplasmic + 17 tRNA(Gln), cytoplasmic + 39 tRNA(Gly), cytoplasmic + 34 tRNA(Lys), cytoplasmic + 27 tRNA(Phe), cytoplasmic + 24 tRNA(Pro), cytoplasmic + 49 tRNA(Ser), cytoplasmic + 28 tRNA(Thr), cytoplasmic + 28 tRNA(Asp), cytoplasmic + KLMA 30583 peptide + 22 s_1583 + 29 s_1591 in the cytoplasm. r_KLMA_30583_peptide_translation, no gene assigned.
- 1075 ATP + 2150 H2O + 1075 GTP + 31 Val-tRNA(Val) + 30 Ile-tRNA(Ile) + 72 Leu-tRNA(Leu) + 9 Trp-tRNA(Trp) + 13 Met-tRNA(Met) + 17 Cys-tRNA(Cys) + 17 His-tRNA(His) + 22 Tyr-tRNA(Tyr) + 24 Ala-tRNA(Ala) + 31 Asn-tRNA(Asn) + 13 Gln-tRNA(Gln) + 22 Gly-tRNA(Gly) + 33 Lys-tRNA(Lys) + 24 Phe-tRNA(Phe) + 29 Pro-tRNA(Pro) + 45 Ser-tRNA(Ser) + 29 Thr-tRNA(Thr) + 35 Asp-tRNA(Asp) + 15 s_0428 + 26 s_0748 -> 2150 H+ + 1075 ADP + 2150 phosphate + 1075 GDP + 31 tRNA(Val), cytoplasmic + 30 tRNA(Ile), cytoplasmic + 72 tRNA(Leu), cytoplasmic + 9 tRNA(Trp), cytoplasmic + 13 tRNA(Met), cytoplasmic + 17 tRNA(Cys), cytoplasmic + 17 tRNA(His), cytoplasmic + 22 tRNA(Tyr), cytoplasmic + 24 tRNA(Ala), cytoplasmic + 31 tRNA(Asn), cytoplasmic + 13 tRNA(Gln), cytoplasmic + 22 tRNA(Gly), cytoplasmic + 33 tRNA(Lys), cytoplasmic + 24 tRNA(Phe), cytoplasmic + 29 tRNA(Pro), cytoplasmic + 45 tRNA(Ser), cytoplasmic + 29 tRNA(Thr), cytoplasmic + 35 tRNA(Asp), cytoplasmic + KLMA 30588 peptide + 15 s_1583 + 26 s_1591 in the cytoplasm. r_KLMA_30588_peptide_translation, no gene assigned.
- 1325 ATP + 2650 H2O + 1325 GTP + 43 Val-tRNA(Val) + 43 Ile-tRNA(Ile) + 78 Leu-tRNA(Leu) + 8 Trp-tRNA(Trp) + 12 Met-tRNA(Met) + 14 Cys-tRNA(Cys) + 8 His-tRNA(His) + 25 Tyr-tRNA(Tyr) + 27 Ala-tRNA(Ala) + 36 Asn-tRNA(Asn) + 21 Gln-tRNA(Gln) + 29 Gly-tRNA(Gly) + 46 Lys-tRNA(Lys) + 37 Phe-tRNA(Phe) + 30 Pro-tRNA(Pro) + 50 Ser-tRNA(Ser) + 41 Thr-tRNA(Thr) + 51 Asp-tRNA(Asp) + 27 s_0428 + 36 s_0748 -> 2650 H+ + 1325 ADP + 2650 phosphate + 1325 GDP + 43 tRNA(Val), cytoplasmic + 43 tRNA(Ile), cytoplasmic + 78 tRNA(Leu), cytoplasmic + 8 tRNA(Trp), cytoplasmic + 12 tRNA(Met), cytoplasmic + 14 tRNA(Cys), cytoplasmic + 8 tRNA(His), cytoplasmic + 25 tRNA(Tyr), cytoplasmic + 27 tRNA(Ala), cytoplasmic + 36 tRNA(Asn), cytoplasmic + 21 tRNA(Gln), cytoplasmic + 29 tRNA(Gly), cytoplasmic + 46 tRNA(Lys), cytoplasmic + 37 tRNA(Phe), cytoplasmic + 30 tRNA(Pro), cytoplasmic + 50 tRNA(Ser), cytoplasmic + 41 tRNA(Thr), cytoplasmic + 51 tRNA(Asp), cytoplasmic + KLMA 30595 peptide + 27 s_1583 + 36 s_1591 in the cytoplasm. r_KLMA_30595_peptide_translation, no gene assigned.
- 1109 ATP + 2218 H2O + 1109 GTP + 28 Val-tRNA(Val) + 44 Ile-tRNA(Ile) + 57 Leu-tRNA(Leu) + 12 Trp-tRNA(Trp) + 9 Met-tRNA(Met) + 6 Cys-tRNA(Cys) + 5 His-tRNA(His) + 22 Tyr-tRNA(Tyr) + 49 Ala-tRNA(Ala) + 21 Asn-tRNA(Asn) + 12 Gln-tRNA(Gln) + 54 Gly-tRNA(Gly) + 29 Lys-tRNA(Lys) + 45 Phe-tRNA(Phe) + 19 Pro-tRNA(Pro) + 50 Ser-tRNA(Ser) + 33 Thr-tRNA(Thr) + 18 Asp-tRNA(Asp) + 17 s_0428 + 24 s_0748 -> 2218 H+ + 1109 ADP + 2218 phosphate + 1109 GDP + 28 tRNA(Val), cytoplasmic + 44 tRNA(Ile), cytoplasmic + 57 tRNA(Leu), cytoplasmic + 12 tRNA(Trp), cytoplasmic + 9 tRNA(Met), cytoplasmic + 6 tRNA(Cys), cytoplasmic + 5 tRNA(His), cytoplasmic + 22 tRNA(Tyr), cytoplasmic + 49 tRNA(Ala), cytoplasmic + 21 tRNA(Asn), cytoplasmic + 12 tRNA(Gln), cytoplasmic + 54 tRNA(Gly), cytoplasmic + 29 tRNA(Lys), cytoplasmic + 45 tRNA(Phe), cytoplasmic + 19 tRNA(Pro), cytoplasmic + 50 tRNA(Ser), cytoplasmic + 33 tRNA(Thr), cytoplasmic + 18 tRNA(Asp), cytoplasmic + KLMA 30601 peptide + 17 s_1583 + 24 s_1591 in the cytoplasm. r_KLMA_30601_peptide_translation, no gene assigned.
- 1417 ATP + 2834 H2O + 1417 GTP + 55 Val-tRNA(Val) + 37 Ile-tRNA(Ile) + 62 Leu-tRNA(Leu) + 11 Trp-tRNA(Trp) + 10 Met-tRNA(Met) + 7 Cys-tRNA(Cys) + 16 His-tRNA(His) + 33 Tyr-tRNA(Tyr) + 56 Ala-tRNA(Ala) + 22 Asn-tRNA(Asn) + 21 Gln-tRNA(Gln) + 48 Gly-tRNA(Gly) + 48 Lys-tRNA(Lys) + 29 Phe-tRNA(Phe) + 41 Pro-tRNA(Pro) + 48 Ser-tRNA(Ser) + 50 Thr-tRNA(Thr) + 43 Asp-tRNA(Asp) + 27 s_0428 + 44 s_0748 -> 2834 H+ + 1417 ADP + 2834 phosphate + 1417 GDP + 55 tRNA(Val), cytoplasmic + 37 tRNA(Ile), cytoplasmic + 62 tRNA(Leu), cytoplasmic + 11 tRNA(Trp), cytoplasmic + 10 tRNA(Met), cytoplasmic + 7 tRNA(Cys), cytoplasmic + 16 tRNA(His), cytoplasmic + 33 tRNA(Tyr), cytoplasmic + 56 tRNA(Ala), cytoplasmic + 22 tRNA(Asn), cytoplasmic + 21 tRNA(Gln), cytoplasmic + 48 tRNA(Gly), cytoplasmic + 48 tRNA(Lys), cytoplasmic + 29 tRNA(Phe), cytoplasmic + 41 tRNA(Pro), cytoplasmic + 48 tRNA(Ser), cytoplasmic + 50 tRNA(Thr), cytoplasmic + 43 tRNA(Asp), cytoplasmic + KLMA 30602 peptide + 27 s_1583 + 44 s_1591 in the cytoplasm. r_KLMA_30602_peptide_translation, no gene assigned.
- 1353 ATP + 2706 H2O + 1353 GTP + 47 Val-tRNA(Val) + 55 Ile-tRNA(Ile) + 67 Leu-tRNA(Leu) + 15 Trp-tRNA(Trp) + 19 Met-tRNA(Met) + 5 Cys-tRNA(Cys) + 13 His-tRNA(His) + 23 Tyr-tRNA(Tyr) + 35 Ala-tRNA(Ala) + 30 Asn-tRNA(Asn) + 22 Gln-tRNA(Gln) + 50 Gly-tRNA(Gly) + 31 Lys-tRNA(Lys) + 32 Phe-tRNA(Phe) + 32 Pro-tRNA(Pro) + 76 Ser-tRNA(Ser) + 36 Thr-tRNA(Thr) + 31 Asp-tRNA(Asp) + 31 s_0428 + 26 s_0748 -> 2706 H+ + 1353 ADP + 2706 phosphate + 1353 GDP + 47 tRNA(Val), cytoplasmic + 55 tRNA(Ile), cytoplasmic + 67 tRNA(Leu), cytoplasmic + 15 tRNA(Trp), cytoplasmic + 19 tRNA(Met), cytoplasmic + 5 tRNA(Cys), cytoplasmic + 13 tRNA(His), cytoplasmic + 23 tRNA(Tyr), cytoplasmic + 35 tRNA(Ala), cytoplasmic + 30 tRNA(Asn), cytoplasmic + 22 tRNA(Gln), cytoplasmic + 50 tRNA(Gly), cytoplasmic + 31 tRNA(Lys), cytoplasmic + 32 tRNA(Phe), cytoplasmic + 32 tRNA(Pro), cytoplasmic + 76 tRNA(Ser), cytoplasmic + 36 tRNA(Thr), cytoplasmic + 31 tRNA(Asp), cytoplasmic + KLMA 30607 peptide + 31 s_1583 + 26 s_1591 in the cytoplasm. r_KLMA_30607_peptide_translation, no gene assigned.
- 801 ATP + 1602 H2O + 801 GTP + 37 Val-tRNA(Val) + 26 Ile-tRNA(Ile) + 42 Leu-tRNA(Leu) + 9 Trp-tRNA(Trp) + 15 Met-tRNA(Met) + 9 Cys-tRNA(Cys) + 3 His-tRNA(His) + 21 Tyr-tRNA(Tyr) + 28 Ala-tRNA(Ala) + 23 Asn-tRNA(Asn) + 14 Gln-tRNA(Gln) + 34 Gly-tRNA(Gly) + 28 Lys-tRNA(Lys) + 20 Phe-tRNA(Phe) + 8 Pro-tRNA(Pro) + 26 Ser-tRNA(Ser) + 13 Thr-tRNA(Thr) + 15 Asp-tRNA(Asp) + 10 s_0428 + 19 s_0748 -> 1602 H+ + 801 ADP + 1602 phosphate + 801 GDP + 37 tRNA(Val), cytoplasmic + 26 tRNA(Ile), cytoplasmic + 42 tRNA(Leu), cytoplasmic + 9 tRNA(Trp), cytoplasmic + 15 tRNA(Met), cytoplasmic + 9 tRNA(Cys), cytoplasmic + 3 tRNA(His), cytoplasmic + 21 tRNA(Tyr), cytoplasmic + 28 tRNA(Ala), cytoplasmic + 23 tRNA(Asn), cytoplasmic + 14 tRNA(Gln), cytoplasmic + 34 tRNA(Gly), cytoplasmic + 28 tRNA(Lys), cytoplasmic + 20 tRNA(Phe), cytoplasmic + 8 tRNA(Pro), cytoplasmic + 26 tRNA(Ser), cytoplasmic + 13 tRNA(Thr), cytoplasmic + 15 tRNA(Asp), cytoplasmic + KLMA 30617 peptide + 10 s_1583 + 19 s_1591 in the cytoplasm. r_KLMA_30617_peptide_translation, no gene assigned.
- 805 ATP + 1610 H2O + 805 GTP + 27 Val-tRNA(Val) + 15 Ile-tRNA(Ile) + 35 Leu-tRNA(Leu) + 7 Trp-tRNA(Trp) + 8 Met-tRNA(Met) + 2 Cys-tRNA(Cys) + 5 His-tRNA(His) + 18 Tyr-tRNA(Tyr) + 37 Ala-tRNA(Ala) + 20 Asn-tRNA(Asn) + 14 Gln-tRNA(Gln) + 34 Gly-tRNA(Gly) + 28 Lys-tRNA(Lys) + 15 Phe-tRNA(Phe) + 15 Pro-tRNA(Pro) + 25 Ser-tRNA(Ser) + 25 Thr-tRNA(Thr) + 17 Asp-tRNA(Asp) + 24 s_0428 + 31 s_0748 -> 1610 H+ + 805 ADP + 1610 phosphate + 805 GDP + 27 tRNA(Val), cytoplasmic + 15 tRNA(Ile), cytoplasmic + 35 tRNA(Leu), cytoplasmic + 7 tRNA(Trp), cytoplasmic + 8 tRNA(Met), cytoplasmic + 2 tRNA(Cys), cytoplasmic + 5 tRNA(His), cytoplasmic + 18 tRNA(Tyr), cytoplasmic + 37 tRNA(Ala), cytoplasmic + 20 tRNA(Asn), cytoplasmic + 14 tRNA(Gln), cytoplasmic + 34 tRNA(Gly), cytoplasmic + 28 tRNA(Lys), cytoplasmic + 15 tRNA(Phe), cytoplasmic + 15 tRNA(Pro), cytoplasmic + 25 tRNA(Ser), cytoplasmic + 25 tRNA(Thr), cytoplasmic + 17 tRNA(Asp), cytoplasmic + KLMA 30631 peptide + 24 s_1583 + 31 s_1591 in the cytoplasm. r_KLMA_30631_peptide_translation, no gene assigned.
- 671 ATP + 1342 H2O + 671 GTP + 26 Val-tRNA(Val) + 24 Ile-tRNA(Ile) + 28 Leu-tRNA(Leu) + 2 Trp-tRNA(Trp) + 5 Met-tRNA(Met) + 4 His-tRNA(His) + 10 Tyr-tRNA(Tyr) + 40 Ala-tRNA(Ala) + 10 Asn-tRNA(Asn) + 11 Gln-tRNA(Gln) + 19 Gly-tRNA(Gly) + 32 Lys-tRNA(Lys) + 14 Phe-tRNA(Phe) + 10 Pro-tRNA(Pro) + 23 Ser-tRNA(Ser) + 20 Thr-tRNA(Thr) + 21 Asp-tRNA(Asp) + 8 s_0428 + 28 s_0748 -> 1342 H+ + 671 ADP + 1342 phosphate + 671 GDP + 26 tRNA(Val), cytoplasmic + 24 tRNA(Ile), cytoplasmic + 28 tRNA(Leu), cytoplasmic + 2 tRNA(Trp), cytoplasmic + 5 tRNA(Met), cytoplasmic + 4 tRNA(His), cytoplasmic + 10 tRNA(Tyr), cytoplasmic + 40 tRNA(Ala), cytoplasmic + 10 tRNA(Asn), cytoplasmic + 11 tRNA(Gln), cytoplasmic + 19 tRNA(Gly), cytoplasmic + 32 tRNA(Lys), cytoplasmic + 14 tRNA(Phe), cytoplasmic + 10 tRNA(Pro), cytoplasmic + 23 tRNA(Ser), cytoplasmic + 20 tRNA(Thr), cytoplasmic + 21 tRNA(Asp), cytoplasmic + KLMA 30634 peptide + 8 s_1583 + 28 s_1591 in the cytoplasm. r_KLMA_30634_peptide_translation, no gene assigned.
- 749 ATP + 1498 H2O + 749 GTP + 26 Val-tRNA(Val) + 17 Ile-tRNA(Ile) + 35 Leu-tRNA(Leu) + 7 Trp-tRNA(Trp) + 3 Met-tRNA(Met) + 7 Cys-tRNA(Cys) + 11 His-tRNA(His) + 18 Tyr-tRNA(Tyr) + 29 Ala-tRNA(Ala) + 18 Asn-tRNA(Asn) + 8 Gln-tRNA(Gln) + 37 Gly-tRNA(Gly) + 28 Lys-tRNA(Lys) + 13 Phe-tRNA(Phe) + 20 Pro-tRNA(Pro) + 28 Ser-tRNA(Ser) + 18 Thr-tRNA(Thr) + 23 Asp-tRNA(Asp) + 13 s_0428 + 15 s_0748 -> 1498 H+ + 749 ADP + 1498 phosphate + 749 GDP + 26 tRNA(Val), cytoplasmic + 17 tRNA(Ile), cytoplasmic + 35 tRNA(Leu), cytoplasmic + 7 tRNA(Trp), cytoplasmic + 3 tRNA(Met), cytoplasmic + 7 tRNA(Cys), cytoplasmic + 11 tRNA(His), cytoplasmic + 18 tRNA(Tyr), cytoplasmic + 29 tRNA(Ala), cytoplasmic + 18 tRNA(Asn), cytoplasmic + 8 tRNA(Gln), cytoplasmic + 37 tRNA(Gly), cytoplasmic + 28 tRNA(Lys), cytoplasmic + 13 tRNA(Phe), cytoplasmic + 20 tRNA(Pro), cytoplasmic + 28 tRNA(Ser), cytoplasmic + 18 tRNA(Thr), cytoplasmic + 23 tRNA(Asp), cytoplasmic + KLMA 30640 peptide + 13 s_1583 + 15 s_1591 in the cytoplasm. r_KLMA_30640_peptide_translation, no gene assigned.
- 583 ATP + 1166 H2O + 583 GTP + 19 Val-tRNA(Val) + 24 Ile-tRNA(Ile) + 24 Leu-tRNA(Leu) + 2 Trp-tRNA(Trp) + 6 Met-tRNA(Met) + 3 Cys-tRNA(Cys) + 6 His-tRNA(His) + 10 Tyr-tRNA(Tyr) + 28 Ala-tRNA(Ala) + 14 Asn-tRNA(Asn) + 5 Gln-tRNA(Gln) + 17 Gly-tRNA(Gly) + 20 Lys-tRNA(Lys) + 14 Phe-tRNA(Phe) + 17 Pro-tRNA(Pro) + 20 Ser-tRNA(Ser) + 15 Thr-tRNA(Thr) + 12 Asp-tRNA(Asp) + 12 s_0428 + 23 s_0748 -> 1166 H+ + 583 ADP + 1166 phosphate + 583 GDP + 19 tRNA(Val), cytoplasmic + 24 tRNA(Ile), cytoplasmic + 24 tRNA(Leu), cytoplasmic + 2 tRNA(Trp), cytoplasmic + 6 tRNA(Met), cytoplasmic + 3 tRNA(Cys), cytoplasmic + 6 tRNA(His), cytoplasmic + 10 tRNA(Tyr), cytoplasmic + 28 tRNA(Ala), cytoplasmic + 14 tRNA(Asn), cytoplasmic + 5 tRNA(Gln), cytoplasmic + 17 tRNA(Gly), cytoplasmic + 20 tRNA(Lys), cytoplasmic + 14 tRNA(Phe), cytoplasmic + 17 tRNA(Pro), cytoplasmic + 20 tRNA(Ser), cytoplasmic + 15 tRNA(Thr), cytoplasmic + 12 tRNA(Asp), cytoplasmic + KLMA 30641 peptide + 12 s_1583 + 23 s_1591 in the cytoplasm. r_KLMA_30641_peptide_translation, no gene assigned.
- 847 ATP + 1694 H2O + 847 GTP + 24 Val-tRNA(Val) + 35 Ile-tRNA(Ile) + 40 Leu-tRNA(Leu) + 5 Trp-tRNA(Trp) + 8 Met-tRNA(Met) + 7 Cys-tRNA(Cys) + 4 His-tRNA(His) + 15 Tyr-tRNA(Tyr) + 23 Ala-tRNA(Ala) + 14 Asn-tRNA(Asn) + 21 Gln-tRNA(Gln) + 29 Gly-tRNA(Gly) + 29 Lys-tRNA(Lys) + 21 Phe-tRNA(Phe) + 17 Pro-tRNA(Pro) + 29 Ser-tRNA(Ser) + 17 Thr-tRNA(Thr) + 27 Asp-tRNA(Asp) + 22 s_0428 + 36 s_0748 -> 1694 H+ + 847 ADP + 1694 phosphate + 847 GDP + 24 tRNA(Val), cytoplasmic + 35 tRNA(Ile), cytoplasmic + 40 tRNA(Leu), cytoplasmic + 5 tRNA(Trp), cytoplasmic + 8 tRNA(Met), cytoplasmic + 7 tRNA(Cys), cytoplasmic + 4 tRNA(His), cytoplasmic + 15 tRNA(Tyr), cytoplasmic + 23 tRNA(Ala), cytoplasmic + 14 tRNA(Asn), cytoplasmic + 21 tRNA(Gln), cytoplasmic + 29 tRNA(Gly), cytoplasmic + 29 tRNA(Lys), cytoplasmic + 21 tRNA(Phe), cytoplasmic + 17 tRNA(Pro), cytoplasmic + 29 tRNA(Ser), cytoplasmic + 17 tRNA(Thr), cytoplasmic + 27 tRNA(Asp), cytoplasmic + KLMA 30643 peptide + 22 s_1583 + 36 s_1591 in the cytoplasm. r_KLMA_30643_peptide_translation, no gene assigned.